Methane metabolism in Clostridioides difficile CF5
Subsystem of 699036.5 (emmamglass/PATHGENN), a genome-scale metabolic model of Clostridioides difficile CF5. It holds 15 reactions and 32 genes.
The model file names no subsystems; reactions are grouped by the subsystem or pathway that their identifiers have in BiGG, VMH, KEGG or MetaCyc, so a group may be only a fragment of its pathway.
Identifiers like mfv:Mfer_0319 are KEGG genes, often of other species, which seem to stand in for this genome's matching genes.

1. (2S)-Lactyl-2-Diphospho-5'-Guanosine:7,8-Didemethyl-8-Hydroxy-5-Deazariboflavin Lactylphosphotransferase, EC 2.7.8.28
   7,8-didemethyl-8-hydroxy-5-deazariboflavin + lactyl-(2)-diphospho-(5')-guanosine => 10-[(2S,3S,4R)-5-{[(1S)-1-carboxylatoethyl phosphonato]oxy}-2,3,4-trihydroxypentyl]-8-hydroxy- 2,4-dioxo-2H,3H,4H,10H-pyrimido[4,5-b]quinolin-3-ide + H+ + GMP  (cytosol)
   Genes: mfv:Mfer_0319

2. L-glutamate:coenzyme F420-0 ligase (GDP-forming), EC 6.3.2.31
   L-Glutamate + GTP + 10-[(2S,3S,4R)-5-{[(1S)-1-carboxylatoethyl phosphonato]oxy}-2,3,4-trihydroxypentyl]-8-hydroxy- 2,4-dioxo-2H,3H,4H,10H-pyrimido[4,5-b]quinolin-3-ide => Coenzyme F420-1 + Phosphate + GDP + H+  (cytosol)
   Genes: rxy:Rxyl_0973 or mst:Msp_1402 or kbs:EPA93_18905

3. L-glutamate:coenzyme F420-1 ligase (GDP-forming), EC 6.3.2.34
   Coenzyme F420-1 + L-Glutamate + GTP => Coenzyme F420 + Phosphate + GDP + H+  (cytosol)
   Genes: rxy:Rxyl_0973 or mst:Msp_1402 or kbs:EPA93_18905

4. D-Arabino-Hex-3-Ulose-6-Phosphate Isomerase, EC 5.3.1.27
   D-arabino-6-Phospho-hex-3-ulose <=> D-fructose-6-phosphate  (cytosol)
   Genes: ast:Asulf_00165 or mthr:MSTHT_0838 or exm:U719_13050 or mfv:Mfer_1158

5. Phosphofructokinase, EC 2.7.1.11
   ATP + D-fructose-6-phosphate <=> ADP + H+ + D-fructose-1,6-bisphosphate  (cytosol)
   Genes: cdf:CD630_31100 or cdf:CD630_33950 or pdc:CDIF630_03359

6. Fructose-1,6-Bisphosphatase, Putative / D-Fructose-1,6-Bisphosphate 1-Phosphohydrolase, Putative / Fbpase, Putative, EC 3.1.3.11
   H2O + D-fructose-1,6-bisphosphate <=> Phosphate + D-fructose-6-phosphate  (cytosol)
   Genes: cdf:CD630_11910

7. Fructose-Bisphosphate Aldolase, Putative, EC 4.1.2.13
   Glycerone-phosphate + Glyceraldehyde3-phosphate <=> D-fructose-1,6-bisphosphate  (cytosol)
   Genes: cdc:CD196_0388 or cdf:CD630_31350

8. carbon-monoxide,water:ferredoxin oxidoreductase, EC 1.2.7.4
   CO2 + 3 H+ + Reducedferredoxin <=> CO + H2O + Oxidizedferredoxin  (cytosol)
   Genes: cdc:CD196_0661 or twi:Thewi_0374 or cdf:CD630_01750 or tfr:BR63_06570 or dhy:DESAM_22496 or cdf:CD630_01740

9. Carbon Monoxide Dehydrogenase/Acetyl-Coa Synthase (Codh/Acs), EC 1.2.7.4, 1.2.99.2, 2.1.1.-
   5-Methyl-H4MPT + CoA + CO => Acetyl-CoA + H+ + H4MPT  (cytosol)
   Genes: cdf:CD630_07260 or cdf:CD630_07250

10. 5,10-methylenetetrahydromethanopterin:glycine hydroxymethyltransferase, EC 2.1.2.-, 2.1.2.1
   H4MPT + L-Serine <=> 5,10-Methylenetetrahydromethanopterin + H2O + Glycine  (cytosol)
   Genes: cdf:CD630_27260 or cdf:CD630_28340

11. rxn07849, EC 1.2.99.5
   Formylmethanofuran + H2O <=> Methanofuran + Formate  (cytosol)
   Genes: afg:AFULGI_00004370 or pdc:CDIF630_00293 or dfl:DFE_1350

12. Formate dehydrogenase (NADP+), EC 1.17.1.10, 1.2.1.43
   NADP + Formate => NADPH + CO2  (cytosol)
   Genes: chy:CHY_0733 or psel:GM415_12865

13. Coenzyme B:coenzyme M:methanophenazine oxidoreductase, EC 1.8.98.1
   CoM-S-S-CoB + Dihydromethanophenazine <=> HTP + Methanophenazine + CoM  (cytosol)
   Genes: mhaz:BHR79_08975

14. dimethylamine:5-hydroxybenzimidazolylcobamide Co-methyltransferase, EC 2.1.1.249
   (CH3)2NH + CoM <=> Methyl CoM + Methanamine  (cytosol)
   Genes: psor:RSJ16_09065

15. Methylamine:L-glutamate N-methyltransferase, EC 2.1.1.21
   Methanamine + L-Glutamate <=> N-Methyl-L-glutamate + NH3  (cytosol)
   Genes: pdc:CDIF630_00947

Genes: mfv:Mfer_0319, ast:Asulf_00165, mthr:MSTHT_0838, exm:U719_13050, mfv:Mfer_1158, cdf:CD630_27260, cdf:CD630_28340, cdc:CD196_0661, twi:Thewi_0374, cdf:CD630_01750, tfr:BR63_06570, dhy:DESAM_22496, cdf:CD630_01740, rxy:Rxyl_0973, mst:Msp_1402, kbs:EPA93_18905, pdc:CDIF630_00947, cdf:CD630_31100, cdf:CD630_33950, pdc:CDIF630_03359, cdf:CD630_11910, cdf:CD630_07260, cdf:CD630_07250, afg:AFULGI_00004370, pdc:CDIF630_00293, dfl:DFE_1350, cdc:CD196_0388, cdf:CD630_31350, chy:CHY_0733, psel:GM415_12865, psor:RSJ16_09065, mhaz:BHR79_08975